One subsystem of AGORA2 Staphylococcus aureus M0363, a genome-scale metabolic model of Staphylococcus aureus M0363, version 2.01: 21 reactions and 21 genes.

1. aconitase (half-reaction A, Citrate hydro-lyase), EC 4.2.1.3
   Citrate <=> cis-Aconitate + H2O  (cytosol)
   Genes: unknown gene and UGY_RS10320

2. aconitase (half-reaction B, Isocitrate hydro-lyase), EC 4.2.1.3
   cis-Aconitate + H2O <=> Isocitrate  (cytosol)
   Genes: unknown gene and UGY_RS10320

3. isocitrate dehydrogenase NAD irreversible
   Isocitrate + NAD+ => 2-Oxoglutarate + CO2 + NADH  (cytosol)

4. 2-oxoglutarate synthase (rev), EC 1.2.7.3
   CO2 + Reduced ferredoxin + Succinyl-CoA <=> 2-Oxoglutarate + CoA + Oxidized ferredoxin + H+  (cytosol)
   Genes: UGY_RS10015 or UGY_RS10020

5. 2-oxoglutarate dehydrogenase, EC 1.2.4.2
   2-Oxoglutarate + H+ + Thiamine diphosphate => 3-Carboxy-1-hydroxypropyl-ThPP + CO2  (cytosol)
   Genes: 1158525.3.1313_12.peg or 1158525.3.1314_11.peg

6. 3-Carboxy-1-hydroxypropyl-ThPP:lipoamide, EC 1.2.4.2
   3-Carboxy-1-hydroxypropyl-ThPP + lipoamide <=> S-Succinyldihydrolipoamide + Thiamine diphosphate  (cytosol)
   Genes: 1158525.3.1313_12.peg or 1158525.3.1314_11.peg

7. Isocitrate Dehydrogenase (NADP), EC 1.1.1.42
   Isocitrate + NADP+ => 2-Oxoglutarate + CO2 + NADPH  (cytosol)
   Genes: 1158525.3.1594_7.peg

8. Oxaloacetate synthase, reversible, EC 2.3.3.1, 2.3.3.3, 4.1.3.7
   Citrate + CoA + H+ <=> Acetyl-CoA + H2O + Oxaloacetate  (cytosol)
   Genes: 1158525.3.1595.peg

9. Malate Dehydrogenase, EC 1.1.1.299, 1.1.1.37
   L-malate + NAD+ <=> H+ + NADH + Oxaloacetate  (cytosol)
   Genes: 1158525.3.120_38.peg

10. phosphoenolpyruvate carboxykinase, EC 4.1.1.49
   ATP + Oxaloacetate => ADP + CO2 + Phosphoenolpyruvate  (cytosol)
   Genes: 1158525.3.1685_20.peg

11. succinate dehyrdogenase, EC 1.3.99.1
   FADH2 + Ubiquinone-8 <=> FAD + Ubiquinol-8  (cytosol)
   Genes: (UGY_RS09305 and UGY_RS09300) or UGY_RS09295

12. fumarate reductase, EC 1.3.99.1
   Fumarate + Ubiquinol-8 => Ubiquinone-8 + Succinate  (cytosol)

13. succinate dehydrogenase, EC 1.3.5.2
   FAD + Succinate <=> FADH2 + Fumarate  (cytosol)
   Genes: UGY_RS09305 and UGY_RS09300 and UGY_RS09295

14. Fumarase, EC 4.2.1.2
   Fumarate + H2O <=> L-malate  (cytosol)
   Genes: 1158525.3.1746_36.peg

15. (S)-Malate:FAD oxidoreductase, irreversible
   FAD + L-malate => FADH2 + Oxaloacetate  (cytosol)
   Genes: UGY_RS16530 or UGY_RS15350

16. Malate dehydrogenase (ubiquinone 8 as acceptor), EC 1.1.5.4
   L-malate + Ubiquinone-8 => Oxaloacetate + Ubiquinol-8  (cytosol)
   Genes: 1158525.3.2246_40.peg

17. Malate dehydrogenase (menaquinone 8 as acceptor), EC 1.1.5.4
   L-malate + Menaquinone 8 => Menaquinol 8 + Oxaloacetate  (cytosol)
   Genes: 1158525.3.2246_40.peg

18. succinate dehydrogenase (irreversible), EC 1.3.5.2
   Ubiquinone-8 + Succinate => Fumarate + Ubiquinol-8  (cytosol)
   Genes: 1158525.3.1038_32.peg or 1158525.3.1039_27.peg or 1158525.3.1040_28.peg

19. succinate dehydrogenase (irreversible) (menaquinone8)
   Menaquinone 8 + Succinate => Fumarate + Menaquinol 8  (cytosol)
   Genes: 1158525.3.1038_32.peg or 1158525.3.1039_27.peg or 1158525.3.1040_28.peg

20. succinyl-CoA synthetase (ADP-forming), EC 6.2.1.5
   ATP + CoA + Succinate <=> ADP + phosphate + Succinyl-CoA  (cytosol)
   Genes: 1158525.3.1142_21.peg or 1158525.3.1143_20.peg

21. succinyl-CoA:enzyme N6-(dihydrolipoyl)lysine S-succinyltransferase, irreversible
   dihydrolipoamide + Succinyl-CoA => S-Succinyldihydrolipoamide + CoA  (cytosol)
   Genes: 1158525.3.1313_12.peg or 1158525.3.1314_11.peg

Genes: 1158525.3.1313_12.peg, 1158525.3.1314_11.peg, UGY_RS10320, 1158525.3.1746_36.peg, 1158525.3.1594_7.peg, UGY_RS16530, UGY_RS15350, 1158525.3.120_38.peg, 1158525.3.2246_40.peg, 1158525.3.1595.peg, UGY_RS10015, UGY_RS10020, 1158525.3.1685_20.peg, UGY_RS09305, UGY_RS09300, UGY_RS09295, 1158525.3.1038_32.peg, 1158525.3.1039_27.peg, 1158525.3.1040_28.peg, 1158525.3.1142_21.peg, 1158525.3.1143_20.peg

Subsystem: Citric acid cycle